Pathway: Fatty acid metabolism - Streptomyces tubbatahanensis
KEGG pathway stub01212
Organism: Streptomyces tubbatahanensis (Prokaryotes > Bacteria > Actinomycetota > Streptomyces)
The steps and any description are KEGG's general ones. This genome's genes are matched to them by orthology.
Class: Pathway map

beta-Oxidation (module M00087, complete in this genome):
1. Palmitoyl-CoA => trans-Hexadec-2-enoyl-CoA. Palmitoyl-CoA + FAD <=> trans-Hexadec-2-enoyl-CoA + FADH2 (R01279, EC 1.3.8.7, 1.3.8.8). Catalysed by acyl-CoA dehydrogenase: MMF93_00335, MMF93_06555, MMF93_25930, MMF93_31400; long-chain-acyl-CoA dehydrogenase: MMF93_11980, MMF93_28625.
2. trans-Hexadec-2-enoyl-CoA <=> (S)-3-Hydroxyhexadecanoyl-CoA. (S)-3-Hydroxyhexadecanoyl-CoA <=> trans-Hexadec-2-enoyl-CoA + H2O (R04738, EC 4.2.1.17). Catalysed by enoyl-CoA hydratase: MMF93_23410; 3-hydroxyacyl-CoA dehydrogenase / enoyl-CoA hydratase / 3-hydroxybutyryl-CoA epimerase: MMF93_28635.
3. (S)-3-Hydroxyhexadecanoyl-CoA <=> 3-Oxopalmitoyl-CoA. (S)-3-Hydroxyhexadecanoyl-CoA + NAD+ <=> 3-Oxopalmitoyl-CoA + NADH + H+ (R04737, EC 1.1.1.35). Catalysed by 3-hydroxyacyl-CoA dehydrogenase / enoyl-CoA hydratase / 3-hydroxybutyryl-CoA epimerase: MMF93_28635.
4. 3-Oxopalmitoyl-CoA <=> Tetradecanoyl-CoA + Acetyl-CoA. Tetradecanoyl-CoA + Acetyl-CoA <=> CoA + 3-Oxopalmitoyl-CoA (R03991, EC 2.3.1.16). Catalysed by acetyl-CoA acyltransferase: MMF93_10000, MMF93_26150.
5. Tetradecanoyl-CoA => trans-Tetradec-2-enoyl-CoA. Tetradecanoyl-CoA + FAD <=> trans-Tetradec-2-enoyl-CoA + FADH2 (R03990, EC 1.3.8.7, 1.3.8.8). Catalysed by acyl-CoA dehydrogenase: MMF93_00335, MMF93_06555, MMF93_25930, MMF93_31400; long-chain-acyl-CoA dehydrogenase: MMF93_11980, MMF93_28625.
6. trans-Tetradec-2-enoyl-CoA <=> (S)-3-Hydroxytetradecanoyl-CoA. (S)-3-Hydroxytetradecanoyl-CoA <=> trans-Tetradec-2-enoyl-CoA + H2O (R04740, EC 4.2.1.17). Catalysed by enoyl-CoA hydratase: MMF93_23410; 3-hydroxyacyl-CoA dehydrogenase / enoyl-CoA hydratase / 3-hydroxybutyryl-CoA epimerase: MMF93_28635.
7. (S)-3-Hydroxytetradecanoyl-CoA <=> 3-Oxotetradecanoyl-CoA. (S)-3-Hydroxytetradecanoyl-CoA + NAD+ <=> 3-Oxotetradecanoyl-CoA + NADH (R04739, EC 1.1.1.35). Catalysed by 3-hydroxyacyl-CoA dehydrogenase / enoyl-CoA hydratase / 3-hydroxybutyryl-CoA epimerase: MMF93_28635.
8. 3-Oxotetradecanoyl-CoA <=> Lauroyl-CoA + Acetyl-CoA. Lauroyl-CoA + Acetyl-CoA <=> CoA + 3-Oxotetradecanoyl-CoA (R03858, EC 2.3.1.16). Catalysed by acetyl-CoA acyltransferase: MMF93_10000, MMF93_26150.
9. Lauroyl-CoA => 2-trans-Dodecenoyl-CoA. Lauroyl-CoA + FAD <=> 2-trans-Dodecenoyl-CoA + FADH2 (R03857, EC 1.3.8.7, 1.3.8.8). Catalysed by acyl-CoA dehydrogenase: MMF93_00335, MMF93_06555, MMF93_25930, MMF93_31400; long-chain-acyl-CoA dehydrogenase: MMF93_11980, MMF93_28625.
10. 2-trans-Dodecenoyl-CoA <=> (S)-3-Hydroxydodecanoyl-CoA. (S)-3-Hydroxydodecanoyl-CoA <=> 2-trans-Dodecenoyl-CoA + H2O (R04170, EC 4.2.1.17). Catalysed by enoyl-CoA hydratase: MMF93_23410; 3-hydroxyacyl-CoA dehydrogenase / enoyl-CoA hydratase / 3-hydroxybutyryl-CoA epimerase: MMF93_28635.
11. (S)-3-Hydroxydodecanoyl-CoA <=> 3-Oxododecanoyl-CoA. (S)-3-Hydroxydodecanoyl-CoA + NAD+ <=> 3-Oxododecanoyl-CoA + NADH + H+ (R04741, EC 1.1.1.35). Catalysed by 3-hydroxyacyl-CoA dehydrogenase / enoyl-CoA hydratase / 3-hydroxybutyryl-CoA epimerase: MMF93_28635.
12. 3-Oxododecanoyl-CoA <=> Decanoyl-CoA + Acetyl-CoA. Decanoyl-CoA + Acetyl-CoA <=> CoA + 3-Oxododecanoyl-CoA (R04742, EC 2.3.1.16). Catalysed by acetyl-CoA acyltransferase: MMF93_10000, MMF93_26150.
13. Decanoyl-CoA => trans-Dec-2-enoyl-CoA. Decanoyl-CoA + FAD <=> trans-Dec-2-enoyl-CoA + FADH2 (R04754, EC 1.3.8.7, 1.3.8.8). Catalysed by acyl-CoA dehydrogenase: MMF93_00335, MMF93_06555, MMF93_25930, MMF93_31400; long-chain-acyl-CoA dehydrogenase: MMF93_11980, MMF93_28625.
14. trans-Dec-2-enoyl-CoA <=> (S)-Hydroxydecanoyl-CoA. (S)-Hydroxydecanoyl-CoA <=> trans-Dec-2-enoyl-CoA + H2O (R04744, EC 4.2.1.17). Catalysed by enoyl-CoA hydratase: MMF93_23410; 3-hydroxyacyl-CoA dehydrogenase / enoyl-CoA hydratase / 3-hydroxybutyryl-CoA epimerase: MMF93_28635.
15. (S)-Hydroxydecanoyl-CoA <=> 3-Oxodecanoyl-CoA. Reaction R04743. No gene is listed for this step.
16. 3-Oxodecanoyl-CoA <=> Octanoyl-CoA + Acetyl-CoA. Octanoyl-CoA + Acetyl-CoA <=> CoA + 3-Oxodecanoyl-CoA (R03778, EC 2.3.1.16). Catalysed by acetyl-CoA acyltransferase: MMF93_10000, MMF93_26150.
17. Octanoyl-CoA => trans-Oct-2-enoyl-CoA. Octanoyl-CoA + FAD <=> trans-Oct-2-enoyl-CoA + FADH2 (R03777, EC 1.3.8.7, 1.3.8.8). Catalysed by acyl-CoA dehydrogenase: MMF93_00335, MMF93_06555, MMF93_25930, MMF93_31400; long-chain-acyl-CoA dehydrogenase: MMF93_11980, MMF93_28625.
18. trans-Oct-2-enoyl-CoA <=> (S)-3-Hydroxyoctanoyl-CoA. (S)-3-Hydroxyoctanoyl-CoA <=> trans-Oct-2-enoyl-CoA + H2O (R04746, EC 4.2.1.17). Catalysed by enoyl-CoA hydratase: MMF93_23410; 3-hydroxyacyl-CoA dehydrogenase / enoyl-CoA hydratase / 3-hydroxybutyryl-CoA epimerase: MMF93_28635.
19. (S)-3-Hydroxyoctanoyl-CoA <=> 3-Oxooctanoyl-CoA. (S)-3-Hydroxyoctanoyl-CoA + NAD+ <=> 3-Oxooctanoyl-CoA + NADH + H+ (R04745, EC 1.1.1.35). Catalysed by 3-hydroxyacyl-CoA dehydrogenase / enoyl-CoA hydratase / 3-hydroxybutyryl-CoA epimerase: MMF93_28635.
20. 3-Oxooctanoyl-CoA <=> Hexanoyl-CoA + Acetyl-CoA. Hexanoyl-CoA + Acetyl-CoA <=> CoA + 3-Oxooctanoyl-CoA (R04747, EC 2.3.1.16). Catalysed by acetyl-CoA acyltransferase: MMF93_10000, MMF93_26150.
21. Hexanoyl-CoA => trans-Hex-2-enoyl-CoA. Hexanoyl-CoA + FAD <=> trans-Hex-2-enoyl-CoA + FADH2 (R04751, EC 1.3.8.7, 1.3.8.8). Catalysed by acyl-CoA dehydrogenase: MMF93_00335, MMF93_06555, MMF93_25930, MMF93_31400; long-chain-acyl-CoA dehydrogenase: MMF93_11980, MMF93_28625.
22. trans-Hex-2-enoyl-CoA <=> (S)-Hydroxyhexanoyl-CoA. (S)-Hydroxyhexanoyl-CoA <=> trans-Hex-2-enoyl-CoA + H2O (R04749, EC 4.2.1.17). Catalysed by enoyl-CoA hydratase: MMF93_23410; 3-hydroxyacyl-CoA dehydrogenase / enoyl-CoA hydratase / 3-hydroxybutyryl-CoA epimerase: MMF93_28635.
23. (S)-Hydroxyhexanoyl-CoA <=> 3-Oxohexanoyl-CoA. (S)-Hydroxyhexanoyl-CoA + NAD+ <=> 3-Oxohexanoyl-CoA + NADH + H+ (R04748, EC 1.1.1.35). Catalysed by 3-hydroxyacyl-CoA dehydrogenase / enoyl-CoA hydratase / 3-hydroxybutyryl-CoA epimerase: MMF93_28635.
24. 3-Oxohexanoyl-CoA <=> Butanoyl-CoA + Acetyl-CoA. Acetyl-CoA + Butanoyl-CoA <=> CoA + 3-Oxohexanoyl-CoA (R01177, EC 2.3.1.16, 2.3.1.9). Catalysed by acetyl-CoA C-acetyltransferase: MMF93_04335, MMF93_10170, MMF93_13560, MMF93_19105, MMF93_22500, MMF93_23160, MMF93_28630, MMF93_29310, MMF93_31695; acetyl-CoA acyltransferase: MMF93_10000, MMF93_26150.
25. Butanoyl-CoA <=> Crotonoyl-CoA. Butanoyl-CoA + FAD <=> FADH2 + Crotonoyl-CoA (R01175, EC 1.3.8.7). Catalysed by acyl-CoA dehydrogenase: MMF93_00335, MMF93_06555, MMF93_25930, MMF93_31400.
26. Crotonoyl-CoA <=> (S)-3-Hydroxybutanoyl-CoA. (S)-3-Hydroxybutanoyl-CoA <=> Crotonoyl-CoA + H2O (R03026, EC 4.2.1.17). Catalysed by enoyl-CoA hydratase: MMF93_23410; 3-hydroxyacyl-CoA dehydrogenase / enoyl-CoA hydratase / 3-hydroxybutyryl-CoA epimerase: MMF93_28635.
27. (S)-3-Hydroxybutanoyl-CoA <=> Acetoacetyl-CoA. (S)-3-Hydroxybutanoyl-CoA + NAD+ <=> Acetoacetyl-CoA + NADH + H+ (R01975, EC 1.1.1.35). Catalysed by 3-hydroxyacyl-CoA dehydrogenase / enoyl-CoA hydratase / 3-hydroxybutyryl-CoA epimerase: MMF93_28635.
28. Acetoacetyl-CoA <=> Acetyl-CoA. 2 Acetyl-CoA <=> CoA + Acetoacetyl-CoA (R00238, EC 2.3.1.16, 2.3.1.9). Catalysed by acetyl-CoA C-acetyltransferase: MMF93_04335, MMF93_10170, MMF93_13560, MMF93_19105, MMF93_22500, MMF93_23160, MMF93_28630, MMF93_29310, MMF93_31695; acetyl-CoA acyltransferase: MMF93_10000, MMF93_26150.

Fatty acid biosynthesis, initiation (module M00082, partly present):
1. Acetyl-CoA => Malonyl-CoA. ATP + Acetyl-CoA + HCO3- <=> ADP + Orthophosphate + Malonyl-CoA (R00742, EC 6.4.1.2). Catalysed by acetyl-CoA/propionyl-CoA/long-chain acyl-CoA carboxylase, biotin carboxylase, biotin carboxyl carrier protein: MMF93_20925.
2. Malonyl-CoA => Malonyl-[acyl-carrier protein]. Malonyl-CoA + Acyl-carrier protein <=> CoA + Malonyl-[acyl-carrier protein] (R01626, EC 2.3.1.39). Catalysed by [acyl-carrier-protein] S-malonyltransferase: MMF93_10390.
3. From the substrate of step 1: Acetyl-CoA => Acetyl-[acyl-carrier protein]. Reaction R01624. No gene is listed for this step.
4. Acetyl-[acyl-carrier protein] + Malonyl-[acyl-carrier protein] => Acetoacetyl-[acp]. Acetyl-[acyl-carrier protein] + Malonyl-[acyl-carrier protein] <=> Acetoacetyl-[acp] + CO2 + Acyl-carrier protein (R04355, EC 2.3.1.179). Catalysed by 3-oxoacyl-[acyl-carrier-protein] synthase II: MMF93_10405, MMF93_23465, fabF (MMF93_28545).
* Alternative to steps 3-4: Acetyl-CoA + Malonyl-[acyl-carrier protein] => Acetoacetyl-[acp]. Acetyl-CoA + Malonyl-[acyl-carrier protein] <=> Acetoacetyl-[acp] + CoA + CO2 (R10707, EC 2.3.1.180). Catalysed by 3-oxoacyl-[acyl-carrier-protein] synthase III: MMF93_06170, MMF93_10395, MMF93_26480.

Further reactions:
* Acetoacetyl-[acp] => (3R)-3-Hydroxybutanoyl-[acyl-carrier protein]. (3R)-3-Hydroxybutanoyl-[acyl-carrier protein] + NADP+ <=> Acetoacetyl-[acp] + NADPH + H+ (R04533, EC 1.1.1.100). Catalysed by 3-oxoacyl-[acyl-carrier protein] reductase: MMF93_01335, fabG (MMF93_03870), fabG (MMF93_07115), MMF93_07175, MMF93_12890, MMF93_19100, MMF93_22510, MMF93_25020, MMF93_27275, MMF93_33125.
* But-2-enoyl-[acyl-carrier protein] => Butyryl-[acp]. Butyryl-[acp] + NADP+ <=> But-2-enoyl-[acyl-carrier protein] + NADPH + H+ (R04430, EC 1.3.1.104). Catalysed by enoyl-[acyl-carrier protein] reductase III: MMF93_28535.
* Butyryl-[acp] + Malonyl-[acyl-carrier protein] => 3-Oxohexanoyl-[acp]. Butyryl-[acp] + Malonyl-[acyl-carrier protein] <=> 3-Oxohexanoyl-[acp] + CO2 + Acyl-carrier protein (R04952, EC 2.3.1.179). Catalysed by 3-oxoacyl-[acyl-carrier-protein] synthase II: MMF93_10405, MMF93_23465, fabF.
* 3-Oxohexanoyl-[acp] => (3R)-3-Hydroxyhexanoyl-[acyl-carrier protein]. (3R)-3-Hydroxyhexanoyl-[acyl-carrier protein] + NADP+ <=> 3-Oxohexanoyl-[acp] + NADPH + H+ (R04953, EC 1.1.1.100). Catalysed by 3-oxoacyl-[acyl-carrier protein] reductase: MMF93_01335, fabG, MMF93_07175, MMF93_12890, MMF93_19100, MMF93_22510, MMF93_25020, MMF93_27275, MMF93_33125.
* trans-Hex-2-enoyl-[acp] => Hexanoyl-[acp]. Hexanoyl-[acp] + NADP+ <=> trans-Hex-2-enoyl-[acp] + NADPH + H+ (R04956, EC 1.3.1.104). Catalysed by enoyl-[acyl-carrier protein] reductase III: MMF93_28535.
* Hexanoyl-[acp] + Malonyl-[acyl-carrier protein] => 3-Oxooctanoyl-[acp]. Hexanoyl-[acp] + Malonyl-[acyl-carrier protein] <=> 3-Oxooctanoyl-[acp] + CO2 + Acyl-carrier protein (R04957, EC 2.3.1.179). Catalysed by 3-oxoacyl-[acyl-carrier-protein] synthase II: MMF93_10405, MMF93_23465, fabF.
* 3-Oxooctanoyl-[acp] => (3R)-3-Hydroxyoctanoyl-[acyl-carrier protein]. (3R)-3-Hydroxyoctanoyl-[acyl-carrier protein] + NADP+ <=> 3-Oxooctanoyl-[acp] + NADPH + H+ (R04536, EC 1.1.1.100). Catalysed by 3-oxoacyl-[acyl-carrier protein] reductase: MMF93_01335, fabG, MMF93_07175, MMF93_12890, MMF93_19100, MMF93_22510, MMF93_25020, MMF93_27275, MMF93_33125.
* trans-Oct-2-enoyl-[acp] => Octanoyl-[acp]. Octanoyl-[acp] + NADP+ <=> trans-Oct-2-enoyl-[acp] + NADPH + H+ (R04959, EC 1.3.1.104). Catalysed by enoyl-[acyl-carrier protein] reductase III: MMF93_28535.
* Octanoyl-[acp] + Malonyl-[acyl-carrier protein] => 3-Oxodecanoyl-[acp]. Octanoyl-[acp] + Malonyl-[acyl-carrier protein] <=> 3-Oxodecanoyl-[acp] + CO2 + Acyl-carrier protein (R04960, EC 2.3.1.179). Catalysed by 3-oxoacyl-[acyl-carrier-protein] synthase II: MMF93_10405, MMF93_23465, fabF.
* 3-Oxodecanoyl-[acp] => (3R)-3-Hydroxydecanoyl-[acyl-carrier protein]. (3R)-3-Hydroxydecanoyl-[acyl-carrier protein] + NADP+ <=> 3-Oxodecanoyl-[acp] + NADPH (R04534, EC 1.1.1.100). Catalysed by 3-oxoacyl-[acyl-carrier protein] reductase: MMF93_01335, fabG, MMF93_07175, MMF93_12890, MMF93_19100, MMF93_22510, MMF93_25020, MMF93_27275, MMF93_33125.
* trans-Dec-2-enoyl-[acp] => Decanoyl-[acp]. Decanoyl-[acp] + NADP+ <=> trans-Dec-2-enoyl-[acp] + NADPH + H+ (R04962, EC 1.3.1.104). Catalysed by enoyl-[acyl-carrier protein] reductase III: MMF93_28535.
* Decanoyl-[acp] + Malonyl-[acyl-carrier protein] => 3-Oxododecanoyl-[acp]. Decanoyl-[acp] + Malonyl-[acyl-carrier protein] <=> 3-Oxododecanoyl-[acp] + CO2 + Acyl-carrier protein (R04963, EC 2.3.1.179). Catalysed by 3-oxoacyl-[acyl-carrier-protein] synthase II: MMF93_10405, MMF93_23465, fabF.
* 3-Oxododecanoyl-[acp] => (3R)-3-Hydroxydodecanoyl-[acyl-carrier protein]. (3R)-3-Hydroxydodecanoyl-[acyl-carrier protein] + NADP+ <=> 3-Oxododecanoyl-[acp] + NADPH + H+ (R04964, EC 1.1.1.100). Catalysed by 3-oxoacyl-[acyl-carrier protein] reductase: MMF93_01335, fabG, MMF93_07175, MMF93_12890, MMF93_19100, MMF93_22510, MMF93_25020, MMF93_27275, MMF93_33125.
* trans-Dodec-2-enoyl-[acp] => Dodecanoyl-[acyl-carrier protein]. Dodecanoyl-[acyl-carrier protein] + NADP+ <=> trans-Dodec-2-enoyl-[acp] + NADPH + H+ (R04725, EC 1.3.1.104). Catalysed by enoyl-[acyl-carrier protein] reductase III: MMF93_28535.
* Dodecanoyl-[acyl-carrier protein] + Malonyl-[acyl-carrier protein] => 3-Oxotetradecanoyl-[acp]. Dodecanoyl-[acyl-carrier protein] + Malonyl-[acyl-carrier protein] <=> 3-Oxotetradecanoyl-[acp] + CO2 + Acyl-carrier protein (R04726, EC 2.3.1.179). Catalysed by 3-oxoacyl-[acyl-carrier-protein] synthase II: MMF93_10405, MMF93_23465, fabF.
* 3-Oxotetradecanoyl-[acp] => (3R)-3-Hydroxytetradecanoyl-[acyl-carrier protein]. (3R)-3-Hydroxytetradecanoyl-[acyl-carrier protein] + NADP+ <=> 3-Oxotetradecanoyl-[acp] + NADPH + H+ (R04566, EC 1.1.1.100). Catalysed by 3-oxoacyl-[acyl-carrier protein] reductase: MMF93_01335, fabG, MMF93_07175, MMF93_12890, MMF93_19100, MMF93_22510, MMF93_25020, MMF93_27275, MMF93_33125.
* trans-Tetradec-2-enoyl-[acp] => Tetradecanoyl-[acp]. Tetradecanoyl-[acp] + NADP+ <=> trans-Tetradec-2-enoyl-[acp] + NADPH + H+ (R04967, EC 1.3.1.104). Catalysed by enoyl-[acyl-carrier protein] reductase III: MMF93_28535.
* Tetradecanoyl-[acp] + Malonyl-[acyl-carrier protein] => 3-Oxohexadecanoyl-[acp]. Tetradecanoyl-[acp] + Malonyl-[acyl-carrier protein] <=> 3-Oxohexadecanoyl-[acp] + CO2 + Acyl-carrier protein (R04968, EC 2.3.1.179). Catalysed by 3-oxoacyl-[acyl-carrier-protein] synthase II: MMF93_10405, MMF93_23465, fabF.
* 3-Oxohexadecanoyl-[acp] => (3R)-3-Hydroxypalmitoyl-[acyl-carrier protein]. (3R)-3-Hydroxypalmitoyl-[acyl-carrier protein] + NADP+ <=> 3-Oxohexadecanoyl-[acp] + NADPH + H+ (R04543, EC 1.1.1.100). Catalysed by 3-oxoacyl-[acyl-carrier protein] reductase: MMF93_01335, fabG, MMF93_07175, MMF93_12890, MMF93_19100, MMF93_22510, MMF93_25020, MMF93_27275, MMF93_33125.
* trans-Hexadec-2-enoyl-[acp] => Hexadecanoyl-[acp]. Hexadecanoyl-[acp] + NADP+ <=> trans-Hexadec-2-enoyl-[acp] + NADPH + H+ (R04970, EC 1.3.1.104). Catalysed by enoyl-[acyl-carrier protein] reductase III: MMF93_28535.
* Hexadecanoic acid => Palmitoyl-CoA. ATP + Hexadecanoic acid + CoA <=> AMP + Palmitoyl-CoA + Diphosphate (R01280, EC 6.2.1.3). Catalysed by long-chain-fatty-acid---CoA ligase: MMF93_04375, MMF93_06605, MMF93_08770, MMF93_10940, MMF93_19110, MMF93_27500.
* Hexadecanoyl-[acp] => 3-Oxostearoyl-[acp]. Hexadecanoyl-[acp] + Malonyl-[acyl-carrier protein] <=> 3-Oxostearoyl-[acp] + Acyl-carrier protein + CO2 (R07762, EC 2.3.1.179). Catalysed by 3-oxoacyl-[acyl-carrier-protein] synthase II: MMF93_10405, MMF93_23465, fabF.
* 3-Oxostearoyl-[acp] => (3R)-3-Hydroxyoctadecanoyl-[acyl-carrier protein]. 3-Oxostearoyl-[acp] + NADPH + H+ <=> (3R)-3-Hydroxyoctadecanoyl-[acyl-carrier protein] + NADP+ (R07763, EC 1.1.1.100). Catalysed by 3-oxoacyl-[acyl-carrier protein] reductase: MMF93_01335, fabG, MMF93_07175, MMF93_12890, MMF93_19100, MMF93_22510, MMF93_25020, MMF93_27275, MMF93_33125.
* Links Stearoyl-CoA and Oleoyl-CoA. Stearoyl-CoA + 2 Ferrocytochrome b5 + Oxygen + 2 H+ <=> Oleoyl-CoA + 2 Ferricytochrome b5 + 2 H2O (R02222, EC 1.14.19.1). Catalysed by stearoyl-CoA desaturase (Delta-9 desaturase): MMF93_13795, MMF93_23570.

Modules complete in this genome:
* beta-Oxidation, acyl-CoA synthesis (M00086)
* beta-Oxidation (M00087)
